Glutamate metabolism in an organism or community that the file does not name
Subsystem of AA6 (Toepfer-Lab/C7-maize-syncom), a genome-scale metabolic model of an organism or community that the file does not name. It holds 8 reactions and 11 genes.
The model file names no subsystems; reactions are grouped by the subsystem or pathway that their identifiers have in BiGG, VMH, KEGG or MetaCyc, so a group may be only a fragment of its pathway.

1. Glutaminase (GLUNpp), EC 1.4.1.13, 1.4.7.1, 3.5.1.2, 3.5.1.38, 4.3.3.6, 6.3.4.2, 6.3.5.2, 6.3.5.4, 6.3.5.5
   L-Glutamine + H2O -> L-Glutamate + Ammonium  (periplasm)
   Genes: WP_079217937.1 or WP_079218211.1 or WP_420809780.1

2. UDP N acetylglucosamine diphosphorylase (UDPACGLP), EC 2.7.7.23
   N-Acetyl-D-glucosamine 1-phosphate + H+ + UTP -> Diphosphate + UDP-N-acetyl-D-galactosamine  (cytosol)

3. Glutamine synthetase (GLNS), EC 6.3.1.2
   ATP + L-Glutamate + Ammonium -> ADP + L-Glutamine + H+ + Phosphate  (cytosol)
   Genes: WP_079215588.1

4. Glutaminase (GLUN), EC 1.4.1.13, 1.4.7.1, 3.5.1.2, 3.5.1.38, 4.3.3.6, 6.3.4.2, 6.3.5.2, 6.3.5.4, 6.3.5.5
   L-Glutamine + H2O -> L-Glutamate + Ammonium  (cytosol)
   Genes: WP_079214421.1 or WP_079217392.1

5. Glutamate dehydrogenase  NAD (GLUDxi), EC 1.4.1.2, 1.4.1.3, 1.4.1.4
   L-Glutamate + H2O + NAD+ <-> 2-Oxoglutarate + H+ + NADH + Ammonium  (cytosol)
   Genes: WP_079218287.1

6. Glutamate dehydrogenase (NADP) (GLUDy), EC 1.4.1.13, 1.4.1.3, 1.4.1.4
   L-Glutamate + H2O + NADP+ <-> 2-Oxoglutarate + H+ + NADPH + Ammonium  (cytosol)
   Genes: WP_079218287.1

7. Glutamate synthase  NADH2 (GLUSx), EC 1.4.1.14
   2-Oxoglutarate + L-Glutamine + H+ + NADH -> 2 L-Glutamate + NAD+  (cytosol)
   Genes: WP_079218219.1 and WP_079218220.1

8. Glutamate synthase (NADPH) (GLUSy), EC 1.4.1.13
   2-Oxoglutarate + L-Glutamine + H+ + NADPH -> 2 L-Glutamate + NADP+  (cytosol)
   Genes: WP_079215668.1 or WP_079218219.1 or WP_079219296.1 or (WP_079218219.1 and WP_079218220.1)

Genes: WP_079215588.1, WP_079218287.1, WP_079214421.1, WP_079217392.1, WP_079217937.1, WP_079218211.1, WP_420809780.1, WP_079218219.1, WP_079218220.1, WP_079215668.1, WP_079219296.1